Riboflavin metabolism in Homo sapiens
Subsystem of Recon4_OVCA (SysBioChalmers/EnzymeConstrained_humanModels), a genome-scale metabolic model of Homo sapiens. It holds 5 reactions and 13 genes.

1. HMR_6509, EC 3.6.1.9, 3.6.1.18
   FAD + H2O -> AMP + FMN  (cytosol)
   Genes: ENPP3 or ENPP1

2. HMR_6507, EC 3.1.3.2
   FMN + H2O -> Pi + riboflavin  (cytosol)
   Genes: ACP3 or ACP5 or ACP4 or ACP1 or PXYLP1 or ACP6 or ACP7

3. HMR_6506, EC 2.7.1.26
   ATP + riboflavin -> ADP + FMN  (cytosol)
   Genes: RFK

4. HMR_6508, EC 2.7.7.2
   ATP + FMN -> FAD + PPi  (cytosol)
   Genes: FLAD1 or LENEP

5. HMR_6511, EC 1.5.1.30
   FAD + H+ + NADPH -> FADH2 + NADP+  (cytosol)
   Genes: BLVRB

Genes: RFK, ACP3, ACP5, ACP4, ACP1, PXYLP1, ACP6, ACP7, FLAD1, LENEP, ENPP3, ENPP1, BLVRB